Pathway: Mycolic acid biosynthesis - Geobacillus sp. GHH01
KEGG pathway ggh00074
Organism: Geobacillus sp. GHH01 (Prokaryotes > Bacteria > Bacilli > Geobacillus)
Derived from the reference map by orthology, which does not show that the pathway is active here.
Class: Metabolism > Lipid metabolism

## Reactions
  Malonyl-CoA + Acyl-carrier protein => Malonyl-[acyl-carrier protein]. Malonyl-CoA + Acyl-carrier protein <=> CoA + Malonyl-[acyl-carrier protein] (R01626, EC 2.3.1.39). Catalysed by [acyl-carrier-protein] S-malonyltransferase: fabD (GHH_c11140).
  Apo-[acyl-carrier protein] => Acyl-carrier protein. CoA + Apo-[acyl-carrier protein] <=> Adenosine 3',5'-bisphosphate + Acyl-carrier protein (R01625, EC 2.7.8.7). Catalysed by holo-[acyl-carrier protein] synthase: acpS (GHH_c02490).

## Other genes on the map
  acpP (GHH_c11160): acyl carrier protein [K02078]
